Pathway: Carbapenem biosynthesis - Bifidobacterium longum subsp. longum F8
KEGG pathway blg00332
Organism: Bifidobacterium longum subsp. longum F8 (Prokaryotes > Bacteria > Actinomycetota > Bifidobacterium)
Genes are placed on KEGG's reference pathway by orthology. The organism may not use every step.
Class: Metabolism > Biosynthesis of other secondary metabolites

Reactions:
L-Glutamate => L-Glutamyl 5-phosphate. ATP + L-Glutamate <=> ADP + L-Glutamyl 5-phosphate (R00239, EC 2.7.2.11). Catalysed by glutamate 5-kinase: BIL_05230.
L-Glutamyl 5-phosphate => L-Glutamate 5-semialdehyde. L-Glutamate 5-semialdehyde + Orthophosphate + NADP+ <=> L-Glutamyl 5-phosphate + NADPH + H+ (R03313, EC 1.2.1.41). Catalysed by glutamate-5-semialdehyde dehydrogenase: BIL_12600.
